Path2Models BMID000000140584: Zeatin biosynthesis
Organism: Clostridium botulinum BKT015925
1 reaction and 1 gene.
The model assigns no subsystems; reactions are grouped by the KEGG pathway of their KEGG reaction, so a group may be only a fragment of its pathway. Arrows are two-way because the pipeline did not curate directions.

- Dimethylallyl diphosphate + polynucleotide ⇌ diphosphate(3-) + tRNA containing 6-isopentenyladenosine in the intracellular. delta2-isopentenyl-diphosphate:tRNA isopentenyltransferase (EC 2.5.1.75, 2.5.1.8), encoded by CbC4_1315.